One subsystem of AGORA2 Staphylococcus aureus subsp aureus 21342, a genome-scale metabolic model of Staphylococcus aureus subsp aureus 21342, version 2.01: 7 reactions and 8 genes.

reaction | equation | compartment | EC | gene rule | PMID
1-pyrroline-5-carboxylate dehydrogenase | 1-Pyrroline-5-carboxylate + 2 H2O + NAD+ => L-glutamate + H+ + NADH | cytosol | 1.5.1.12 | SA21342_RS04760 | -
Glutamine Synthetase | ATP + L-glutamate + Ammonium => ADP + L-glutamine + H+ + phosphate | cytosol | 6.3.1.2 | 904772.3.215_18.peg | -
L-Glutamate:NADP+ oxidoreductase (transaminating) | 2 L-glutamate + NADP+ <=> 2-Oxoglutarate + L-glutamine + H+ + NADPH | cytosol | 1.4.1.13 | SA21342_RS09155 and SA21342_RS09150 | -
D-alanine transaminase | 2-Oxoglutarate + D-alanine <=> D-Glutamate + Pyruvate | cytosol | 2.6.1.21 | SA21342_RS04355 | -
glutamate racemase | D-Glutamate <=> L-glutamate | cytosol | 5.1.1.3 | 904772.3.71.peg | -
glutamate synthase (NADH2) | 2-Oxoglutarate + L-glutamine + H+ + NADH => 2 L-glutamate + NAD+ | cytosol | 1.4.1.13 | 904772.3.1067_1.peg or 904772.3.1068_2.peg | -
1-pyrroline-5-carboxylate dehydrogenase | L-Glutamate 5-semialdehyde + H2O + NAD+ => L-glutamate + 2 H+ + NADH | cytosol | 1.5.1.12 | SA21342_RS04760 | -

Subsystem: Glutamate metabolism